Tyrosine metabolism in Sphingobium chlorophenolicum L-1
Subsystem of Path2Models BMID000000140736, a genome-scale metabolic model of Sphingobium chlorophenolicum L-1. It holds 21 reactions and 44 genes.
The model assigns no subsystems; reactions are grouped by the KEGG pathway of their KEGG reaction, so a group may be only a fragment of its pathway. Arrows are two-way because the pipeline did not curate directions.

1. Succinate-semialdehyde:NADP+ oxidoreductase, EC 1.2.1.16, 1.2.1.79
   2 H(+) + succinate(2-) + NADPH <-> 4-oxobutanoate + H2O + NADP(+)  (intracellular)
   Genes: Sphch_0450 or Sphch_3080 or Sphch_3471 or Sphch_3972 or Sphch_4065

2. Succinate-semialdehyde:NAD+ oxidoreductase, EC 1.2.1.16, 1.2.1.24
   2 H(+) + NADH(2-) + succinate(2-) <-> 4-oxobutanoate + H2O + NAD(+)  (intracellular)
   Genes: Sphch_0450 or Sphch_3080 or Sphch_3471 or Sphch_3972 or Sphch_4065 or MetaCyc_GJJA_3533_MONOMER or MetaCyc_GJJA_4039_MONOMER or MetaCyc_GJJA_4132_MONOMER or MetaCyc_GJJA_452_MONOMER

3. 3,4-dihydroxyphenylethyleneglycol:NAD+ oxidoreductase, EC 1.1.1.1
   3,4-dihydroxyphenylethyleneglycol + NAD(+) <-> H(+) + NADH(2-) + 3,4-dihydroxymandelaldehyde  (intracellular)
   Genes: Sphch_0890 or Sphch_3486 or Sphch_3840 or Sphch_4197 or MetaCyc_GJJA_3529_MONOMER

4. 4-[(1R)-2-Amino-1-hydroxyethyl]-1,2-benzenediol:oxygen oxidoreductase(deaminating)(flavin-containing), EC 1.4.3.4
   H(+) + H2O + dioxygen + noradrenaline <-> H(+) + NH4(+) + 3,4-dihydroxymandelaldehyde + hydrogen peroxide  (intracellular)
   Genes: Sphch_3959 or Sphch_3967

5. 4-[(1R)-1-Hydroxy-2-(methylamino)ethyl]-1,2-benzenediol:oxygen oxidoreductase(deaminating)(flavin-containing), EC 1.4.3.4
   H2O + R-adrenaline + dioxygen <-> 3,4-dihydroxymandelaldehyde + hydrogen peroxide + methylammonium  (intracellular)
   Genes: Sphch_3959 or Sphch_3967

6. L-Metanephrine:oxygen oxidoreductase (deaminating) (flavin-containing), EC 1.4.3.4
   H(+) + H2O + dioxygen + Metanephrine <-> H(+) + 3-methoxy-4-hydroxyphenylglycolaldehyde + hydrogen peroxide + methylammonium  (intracellular)
   Genes: Sphch_3959 or Sphch_3967

7. L-Normetanephrine:oxygen oxidoreductase (deaminating) (copper-containing), EC 1.4.3.4
   H2O + dioxygen + L-Normetanephrine <-> NH4(+) + 3-methoxy-4-hydroxyphenylglycolaldehyde + hydrogen peroxide  (intracellular)
   Genes: Sphch_3959 or Sphch_3967

8. 4-(2-Aminoethyl)-1,2-benzenediol:oxygen oxidoreductase(deaminating)(flavin-containing), EC 1.4.3.21, 1.4.3.4, 1.4.3.6, 1.4.9.2
   H2O + dopamine + dioxygen <-> 3,4-dihydroxyphenylacetaldehyde + NH4(+) + hydrogen peroxide  (intracellular)
   Genes: Sphch_3959 or Sphch_3967

9. 3-Methoxytyramine:oxygen oxidoreductase (deaminating) (copper-containing), EC 1.4.3.4
   H2O + 3-methoxytyramine + dioxygen <-> NH4(+) + hydrogen peroxide + (4-hydroxy-3-methoxyphenyl)acetaldehyde  (intracellular)
   Genes: Sphch_3959 or Sphch_3967

10. Tyramine:oxygen oxidoreductase(deaminating)(flavin-containing), EC 1.4.3.21, 1.4.3.22, 1.4.3.4, 1.4.3.6, 1.4.9.2
   H2O + dioxygen + tyramine <-> NH4(+) + hydrogen peroxide + (4-hydroxyphenyl)acetaldehyde  (intracellular)
   Genes: Sphch_3959 or Sphch_3967

11. 4-Hydroxyphenylethanol:NAD+ oxidoreductase, EC 1.1.1.1, 1.1.1.90
   H(+) + NADH(2-) + (4-hydroxyphenyl)acetaldehyde <-> 2-(4-hydroxyphenyl)ethanol + NAD(+)  (intracellular)
   Genes: Sphch_3797 or Sphch_3848 or MetaCyc_GJJA_3529_MONOMER

12. L-Tyrosine:oxygen oxidoreductase (deaminating), EC 1.4.3.2
   H(+) + H2O + dioxygen + L-tyrosine zwitterion <-> H(+) + NH4(+) + 3-(4-hydroxyphenyl)pyruvate + hydrogen peroxide  (intracellular)
   Genes: Sphch_1556 or Sphch_1603 or Sphch_1604 or Sphch_2349

13. 4-Hydroxyphenylpyruvate:oxygen oxidoreductase (hydroxylating,decarboxylating), EC 1.13.11.27
   CO(2) + homogentisate <-> 3-(4-hydroxyphenyl)pyruvate + dioxygen  (intracellular)
   Genes: Sphch_3215 or MetaCyc_GJJA_3272_MONOMER

14. L-tyrosine:2-oxoglutarate aminotransferase, EC 2.6.1.1, 2.6.1.5, 2.6.1.57, 2.6.1.9
   2-oxoglutarate + L-tyrosine zwitterion <-> 3-(4-hydroxyphenyl)pyruvate + L-glutamate  (intracellular)
   Genes: Sphch_1556 or Sphch_1603 or Sphch_1604 or Sphch_2349

15. L-tyrosine:pyruvate aminotransferase, EC 2.6.1.58
   pyruvate + L-tyrosine zwitterion <-> 3-(4-hydroxyphenyl)pyruvate + L-alanine zwitterion  (intracellular)
   Genes: Sphch_1556 or Sphch_1603 or Sphch_1604 or Sphch_2349

16. Gentisate:oxygen 1,2-oxidoreductase (decyclizing), EC 1.13.11.4
   H(+) + 3-maleylpyruvate <-> dioxygen + 2,5-dihydroxybenzoate  (intracellular)
   Genes: Sphch_3357 or MetaCyc_GJJA_3414_MONOMER

17. Homogentisate:oxygen 1,2-oxidoreductase (decyclizing), EC 1.13.11.5
   H(+) + 4-maleylacetoacetate <-> homogentisate + dioxygen  (intracellular)
   Genes: Sphch_0441 or Sphch_3716 or MetaCyc_GJJA_3362_MONOMER or MetaCyc_GJJA_3778_MONOMER or MetaCyc_GJJA_443_MONOMER

18. 3-Maleylpyruvate cis-trans-isomerase, EC 5.2.1.2, 5.2.1.4
   3-maleylpyruvate <-> 3-fumarylpyruvate  (intracellular)
   Genes: Sphch_0443

19. 3-fumarylpyruvate fumarylhydrolase, EC 3.7.1.-, 3.7.1.20, 3.7.1.5
   H2O + 3-fumarylpyruvate <-> H(+) + pyruvate + fumarate(2-)  (intracellular)
   Genes: Sphch_3358

20. 4-fumarylacetoacetate fumarylhydrolase, EC 3.7.1.2
   H2O + 4-fumarylacetoacetate(2-) <-> H(+) + acetoacetate + fumarate(2-)  (intracellular)
   Genes: Sphch_3717 or MetaCyc_GJJA_3415_MONOMER or MetaCyc_GJJA_3968_MONOMER or MetaCyc_GJJA_3979_MONOMER or MetaCyc_GJJA_692_MONOMER or MetaCyc_GJJA_2583_MONOMER or MetaCyc_GJJA_3779_MONOMER or MetaCyc_GJJA_444_MONOMER

21. 4-Maleylacetoacetate cis-trans-isomerase, EC 5.2.1.2
   4-maleylacetoacetate <-> 4-fumarylacetoacetate(2-)  (intracellular)
   Genes: MetaCyc_GJJA_3416_MONOMER or MetaCyc_GJJA_3780_MONOMER or MetaCyc_GJJA_445_MONOMER

Genes: Sphch_3215, MetaCyc_GJJA_3272_MONOMER, Sphch_0450, Sphch_3080, Sphch_3471, Sphch_3972, Sphch_4065, MetaCyc_GJJA_3533_MONOMER, MetaCyc_GJJA_4039_MONOMER, MetaCyc_GJJA_4132_MONOMER, MetaCyc_GJJA_452_MONOMER, Sphch_3959, Sphch_3967, Sphch_0890, Sphch_3486, Sphch_3840, Sphch_4197, MetaCyc_GJJA_3529_MONOMER, Sphch_0443, Sphch_3357, MetaCyc_GJJA_3414_MONOMER, Sphch_0441, Sphch_3716, MetaCyc_GJJA_3362_MONOMER, MetaCyc_GJJA_3778_MONOMER, MetaCyc_GJJA_443_MONOMER, Sphch_1556, Sphch_1603, Sphch_1604, Sphch_2349, Sphch_3797, Sphch_3848, Sphch_3717, MetaCyc_GJJA_3415_MONOMER, MetaCyc_GJJA_3968_MONOMER, MetaCyc_GJJA_3979_MONOMER, MetaCyc_GJJA_692_MONOMER, MetaCyc_GJJA_2583_MONOMER, MetaCyc_GJJA_3779_MONOMER, MetaCyc_GJJA_444_MONOMER, Sphch_3358, MetaCyc_GJJA_3416_MONOMER, MetaCyc_GJJA_3780_MONOMER, MetaCyc_GJJA_445_MONOMER